# Cardiolipin Biosynthesis CL(13:0/i-18:0/i-20:0/i-22:0) (SMP0272928)

Organism: Mus musculus
Category: Metabolite Pathway / Metabolic

## Description
Cardiolipin (CL) is an important component of the inner mitochondrial membrane where it constitutes about 20% of the total lipid composition. It is essential for the optimal function of numerous enzymes that are involved in mitochondrial energy metabolism (Wikipedia). Cardiolipin biosynthesis occurs mainly in the mitochondria, but there also exists an alternative synthesis route for CDP-diacylglycerol that takes place in the endoplasmic reticulum. This second route may supplement this pathway. All membrane-localized enzymes are coloured dark green in the image. First, dihydroxyacetone phosphate (or glycerone phosphate) from glycolysis is used by the cytosolic enzyme glycerol-3-phosphate dehydrogenase [NAD(+)] to synthesize sn-glycerol 3-phosphate. Second, the mitochondrial outer membrane enzyme glycerol-3-phosphate acyltransferase esterifies an acyl-group to the sn-1 position of sn-glycerol 3-phosphate to form 1-acyl-sn-glycerol 3-phosphate (lysophosphatidic acid or LPA). Third, the enzyme 1-acyl-sn-glycerol-3-phosphate acyltransferase converts LPA into phosphatidic acid (PA or 1,2-diacyl-sn-glycerol 3-phosphate) by esterifying an acyl-group to the sn-2 position of the glycerol backbone. PA is then transferred to the inner mitochondrial membrane to continue cardiolipin synthesis. Fourth, magnesium-dependent phosphatidate cytidylyltransferase catalyzes the conversion of PA into CDP-diacylglycerol. Fifth, CDP-diacylglycerol--glycerol-3-phosphate 3-phosphatidyltransferase synthesizes phosphatidylglycerophosphate (PGP). Sixth, phosphatidylglycerophosphatase and protein-tyrosine phosphatase dephosphorylates PGP to form phosphatidylglycerol (PG). Last, cardiolipin synthase catalyzes the synthesis of cardiolipin by transferring a phosphatidyl group from a second CDP-diacylglycerol to PG. It requires a divalent metal cation cofactor.

## Reactions among these elements
1. Dihydroxyacetone phosphate + NADH => Glycerol 3-phosphate + NAD; catalysed by Glycerol-3-phosphate dehydrogenase [NAD(+)], cytoplasmic (Gpd1)

## Proteins
Glycerol-3-phosphate dehydrogenase [NAD(+)], cytoplasmic (Gpd1, P13707); Glycerol-3-phosphate dehydrogenase [NAD(+)], cytoplasmic (Gpd1, Q5DTS5); 1-Acyl-sn-glycerol-3-phosphate acyltransferase epsilon (Agpat5, Q9D1E8); 1-acyl-sn-glycerol-3-phosphate acyltransferase epsilon (Agpat5, Q8CGN6); Phosphatidate cytidylyltransferase 2 (Cds2, Q99L43); Phosphatidate cytidylyltransferase 2 (Cds2, Q6NSU1); CDP-diacylglycerol--glycerol-3-phosphate 3-phosphatidyltransferase, mitochondrial (Pgs1, Q8BHF7); CDP-diacylglycerol--glycerol-3-phosphate 3-phosphatidyltransferase, mitochondrial (Pgs1, Q8R4R7); Phosphatidylglycerophosphatase and protein-tyrosine phosphatase 1 (Ptpmt1, Q66GT5); Phosphatidylglycerophosphatase and protein-tyrosine phosphatase 1 (Ptpmt1, Q9D622); Glycerol-3-phosphate acyltransferase; Cardiolipin synthase

## Genes in the diagram
Gpam, Crls1

## Metabolites
CDP-DG(i-20:0/i-22:0); Coenzyme A; Cytidine monophosphate; Cytidine triphosphate; Dihydroxyacetone phosphate; Glycerol 3-phosphate; Hydrogen Ion; Isooctadecanoyl-CoA; NAD; NADH; PG(16:0/16:0); Phosphate; Pyrophosphate; Tridecanoyl-CoA; Water

## References
PMID 3027100, PMID 3755721, PMID 3015943, PMID 1721057, PMID 16682971, PMID 16141072